pyrimidine deoxyribonucleotides dephosphorylation in an organism or community that the file does not name
Subsystem of bin_067 (David-Lee86/min-com-choc), a genome-scale metabolic model of an organism or community that the file does not name. It holds 3 reactions and 4 genes.

1. RXN-14188
   5-hydroxy-CTP + H2O -> 5-hydroxy-CMP + diphosphate + H+  (cytosol)

2. nucleoside-triphosphate diphosphatase (DCTP-PYROPHOSPHATASE-RXN)
   dCTP + H2O -> H+ + dCMP + diphosphate  (cytosol)
   Genes: (bin_067_contig8_300703_300864_-) or (bin_067_contig4_72943_73398_+)

3. dUTP nucleotidohydrolase (DUTP-PYROP-RXN)
   dUTP + H2O -> H+ + dUMP + diphosphate  (cytosol)
   Genes: (bin_067_contig42_123281_123736_-) or (bin_067_contig8_300703_300864_-) or (bin_067_contig45_21522_21920_+) or (bin_067_contig4_72943_73398_+)